Pathway: Metabolic pathways - Allocoleopsis franciscana (part 6 of 7)
KEGG pathway mic01100
Organism: Allocoleopsis franciscana (Prokaryotes > Bacteria > Cyanobacteriota > Allocoleopsis)
Derived from the reference map by orthology, which does not show that the pathway is active here.

## Further reactions
ATP <=> 3',5'-Cyclic AMP. ATP <=> 3',5'-Cyclic AMP + Diphosphate (R00089, EC 4.6.1.1). Catalysed by adenylate cyclase: Mic7113_0174, Mic7113_0340, Mic7113_0367, Mic7113_0736, Mic7113_0758, Mic7113_1153, Mic7113_1795, Mic7113_1899, Mic7113_2149, Mic7113_2205, Mic7113_2599, Mic7113_2617, Mic7113_2673, Mic7113_2700, Mic7113_2745, Mic7113_2818, Mic7113_3392, Mic7113_3454, Mic7113_3581, Mic7113_3644, Mic7113_3784, Mic7113_3895, Mic7113_3924, Mic7113_4163, Mic7113_4179, Mic7113_4433, Mic7113_5092, Mic7113_5472, Mic7113_5994, Mic7113_6088, Mic7113_6168, Mic7113_6173, Mic7113_6355.
3',5'-Cyclic AMP <=> AMP. 3',5'-Cyclic AMP + H2O <=> AMP (R00191, EC 3.1.4.53). Catalysed by 3',5'-cyclic-AMP phosphodiesterase: Mic7113_3135, Mic7113_5890.
dATP <=> dADP. dATP + Pyruvate <=> dADP + Phosphoenolpyruvate (R01138, EC 2.7.1.40). Catalysed by pyruvate kinase: Mic7113_2645, Mic7113_5595.
dADP <=> dAMP. ATP + dAMP <=> ADP + dADP (R01547, EC 2.7.4.3). Catalysed by adenylate kinase: Mic7113_4606, Mic7113_6336.
dAMP <=> Deoxyadenosine. dAMP + H2O <=> Deoxyadenosine + Orthophosphate (R02088, EC 3.1.3.5). Catalysed by 5'/3'-nucleotidase: Mic7113_2870, Mic7113_4213.
Deoxyadenosine <=> Deoxyinosine. Deoxyadenosine + H2O <=> Deoxyinosine + Ammonia (R02556, EC 3.5.4.4). Catalysed by adenosine deaminase: Mic7113_4090.
Cob(I)yrinate a,c diamide <=> Adenosyl cobyrinate a,c diamide. Cob(I)yrinate a,c diamide + ATP <=> Adenosyl cobyrinate a,c diamide + Triphosphate (R05220, EC 2.5.1.17). Catalysed by cob(I)alamin adenosyltransferase: Mic7113_4605; cob(I)alamin adenosyltransferase: Mic7113_0768, Mic7113_1238.
Phytyl diphosphate <=> Geranylgeranyl diphosphate. Geranylgeranyl diphosphate + 3 H+ + 3 NADPH <=> Phytyl diphosphate + 3 NADP+ (R02063, EC 1.3.1.83). Catalysed by geranylgeranyl diphosphate/geranylgeranyl-bacteriochlorophyllide a reductase: Mic7113_4883.
1-(5'-Phosphoribosyl)-5-amino-4-imidazolecarboxamide <=> 5-Amino-4-imidazolecarboxyamide. 1-(5'-Phosphoribosyl)-5-amino-4-imidazolecarboxamide + Diphosphate <=> 5-Amino-4-imidazolecarboxyamide + 5-Phospho-alpha-D-ribose 1-diphosphate (R04378, EC 2.4.2.7). Catalysed by adenine phosphoribosyltransferase: Mic7113_5809.
Dimethylallyl diphosphate <=> tRNA containing 6-isopentenyladenosine. Dimethylallyl diphosphate + tRNA adenine <=> Diphosphate + tRNA containing 6-isopentenyladenosine (R01122, EC 2.5.1.75). Catalysed by tRNA dimethylallyltransferase: Mic7113_1391.
3-Methyl-2-oxobutanoic acid <=> L-Valine. L-Valine + Pyruvate <=> 3-Methyl-2-oxobutanoic acid + L-Alanine (R01215, EC 2.6.1.66). Catalysed by valine--pyruvate aminotransferase: Mic7113_6295.
2-Oxobutanoate <=> Propanoyl-CoA. 2-Oxobutanoate + CoA <=> Propanoyl-CoA + Formate (R06987, EC 2.3.1.54). Catalysed by formate C-acetyltransferase: Mic7113_1334.
D-Fructose <=> D-Fructose 6-phosphate. ATP + D-Fructose <=> ADP + D-Fructose 6-phosphate (R00760, EC 2.7.1.4). Catalysed by fructokinase: Mic7113_1523.
D-Fructose 1-phosphate <=> Glycerone phosphate. D-Fructose 1-phosphate <=> Glycerone phosphate + D-Glyceraldehyde (R02568, EC 4.1.2.13). Catalysed by fructose-bisphosphate aldolase, class II: Mic7113_5523; fructose-bisphosphate aldolase, class I: Mic7113_0009.
beta-D-Glucose <=> beta-D-Glucose 6-phosphate. ATP + beta-D-Glucose <=> ADP + beta-D-Glucose 6-phosphate (R01600, EC 2.7.1.2). Catalysed by glucokinase: Mic7113_6250; glucokinase: Mic7113_5046.
beta-D-Glucose <=> beta-D-Glucose 6-phosphate. Polyphosphate + beta-D-Glucose <=> Polyphosphate + beta-D-Glucose 6-phosphate (R02187, EC 2.7.1.63). Catalysed by polyphosphate glucokinase: Mic7113_5177.
CTP <=> CMP. CTP + H2O <=> CMP + Diphosphate (R00515, EC 3.6.1.-). Catalysed by nucleoside triphosphate pyrophosphatase: Mic7113_4170.
CMP <=> Cytidine. CMP + H2O <=> Cytidine + Orthophosphate (R00511, EC 3.1.3.5). Catalysed by 5'/3'-nucleotidase: Mic7113_2870, Mic7113_4213.
Uracil <=> Cytosine. Cytosine + H2O <=> Uracil + Ammonia (R00974, EC 3.5.4.1). Catalysed by cytosine/creatinine deaminase: Mic7113_1311, Mic7113_6048.
CDP <=> CMP. ATP + CMP <=> ADP + CDP (R00512, EC 2.7.4.25). Catalysed by pantoate ligase / CMP/dCMP kinase: Mic7113_0469.
dUDP <=> dUMP. ATP + dUMP <=> ADP + dUDP (R02098, EC 2.7.4.9). Catalysed by dTMP kinase: Mic7113_5456.
dUMP <=> dCMP. dCMP + H2O <=> dUMP + Ammonia (R01663, EC 3.5.4.12). Catalysed by dCMP deaminase: Mic7113_4630.
Glutaryl-CoA <=> Glutaconyl-1-CoA. Glutaryl-CoA + Acceptor <=> Glutaconyl-1-CoA + Reduced acceptor (R05579, EC 1.3.99.32). Catalysed by glutaryl-CoA dehydrogenase (non-decarboxylating): Mic7113_1750.
L-Serine <=> 5,10-Methylenetetrahydromethanopterin. L-Serine + 5,6,7,8-Tetrahydromethanopterin <=> 5,10-Methylenetetrahydromethanopterin + Glycine + H2O (R09099, EC 2.1.2.1). Catalysed by glycine hydroxymethyltransferase: Mic7113_3867.
Chitobiose <=> N-Acetyl-D-glucosamine. Chitobiose + H2O <=> 2 N-Acetyl-D-glucosamine (R00022, EC 3.2.1.52). Catalysed by beta-N-acetylhexosaminidase: Mic7113_4420.
Uroporphyrinogen I <=> Coproporphyrinogen I. Uroporphyrinogen I <=> Coproporphyrinogen I + 4 CO2 (R04972, EC 4.1.1.37). Catalysed by uroporphyrinogen decarboxylase: Mic7113_3678.
Protoporphyrin <=> Magnesium protoporphyrin. ATP + Protoporphyrin + Magnesium cation + H2O <=> ADP + Orthophosphate + Magnesium protoporphyrin + 2 H+ (R03877, EC 6.6.1.1). Catalysed by magnesium chelatase subunit H: Mic7113_1943, Mic7113_3542; magnesium chelatase subunit D: Mic7113_2542; magnesium chelatase subunit I: Mic7113_0284.
Magnesium protoporphyrin <=> Magnesium protoporphyrin monomethyl ester. S-Adenosyl-L-methionine + Magnesium protoporphyrin <=> S-Adenosyl-L-homocysteine + Magnesium protoporphyrin monomethyl ester (R04237, EC 2.1.1.11). Catalysed by magnesium-protoporphyrin O-methyltransferase: Mic7113_5011.
Links NADPH + Magnesium protoporphyrin monomethyl ester and NADP+ + Divinylprotochlorophyllide. Magnesium protoporphyrin monomethyl ester + 3 NADPH + 3 H+ + 3 Oxygen <=> Divinylprotochlorophyllide + 3 NADP+ + 5 H2O (R10068, EC 1.14.13.81). Catalysed by magnesium-protoporphyrin IX monomethyl ester (oxidative) cyclase: Mic7113_1589, Mic7113_5321.
Protochlorophyllide <=> Chlorophyllide. Chlorophyllide + NADP+ <=> Protochlorophyllide + NADPH + H+ (R03845, EC 1.3.1.33). Catalysed by protochlorophyllide reductase: Mic7113_2909.
Chlorophyllide <=> Chlorophyll a. Chlorophyllide + Phytyl diphosphate <=> Chlorophyll a + Diphosphate (R06284, EC 2.5.1.62). Catalysed by chlorophyll/bacteriochlorophyll a synthase: Mic7113_5247.
Protochlorophyllide <=> Chlorophyllide. Chlorophyllide + Oxidized ferredoxin + 2 ADP + 2 Orthophosphate <=> Protochlorophyllide + Reduced ferredoxin + 2 ATP + 2 H2O (R06282, EC 1.3.7.7). Catalysed by light-independent protochlorophyllide reductase subunit L: Mic7113_2554; light-independent protochlorophyllide reductase subunit N: Mic7113_2553; light-independent protochlorophyllide reductase subunit B: Mic7113_4690.
Divinylprotochlorophyllide <=> Protochlorophyllide. Protochlorophyllide + 2 Oxidized ferredoxin <=> Divinylprotochlorophyllide + 2 Reduced ferredoxin + 2 H+ (R11519, EC 1.3.7.13). Catalysed by 3,8-divinyl protochlorophyllide a 8-vinyl-reductase (ferredoxin): Mic7113_6152.
Heme <=> Heme O. Heme + H2O + trans,trans-Farnesyl diphosphate <=> Heme O + Diphosphate (R07411, EC 2.5.1.141). Catalysed by heme o synthase: Mic7113_3732.
Heme O <=> Heme A. Heme O + H2O + 2 Acceptor <=> Heme A + 2 Reduced acceptor (R07412, EC 1.17.99.9). Catalysed by heme a synthase: Mic7113_3733.
Heme <=> Biliverdin. Heme + 6 Reduced ferredoxin + 3 Oxygen + 6 H+ <=> Biliverdin + Fe2+ + CO + 6 Oxidized ferredoxin + 3 H2O (R11579, EC 1.14.15.20). Catalysed by heme oxygenase (biliverdin-producing, ferredoxin): Mic7113_1398, Mic7113_1588, Mic7113_4890.
Hydroxyproline <=> L-1-Pyrroline-3-hydroxy-5-carboxylate. Hydroxyproline + NAD+ <=> L-1-Pyrroline-3-hydroxy-5-carboxylate + NADH + H+ (R03291, EC 1.5.1.2). Catalysed by pyrroline-5-carboxylate reductase: Mic7113_5294.
Hydroxyproline <=> L-1-Pyrroline-3-hydroxy-5-carboxylate. Hydroxyproline + NADP+ <=> L-1-Pyrroline-3-hydroxy-5-carboxylate + NADPH + H+ (R03293, EC 1.5.1.2). Catalysed by pyrroline-5-carboxylate reductase: Mic7113_5294.
UMP <=> UTP. UTP + H2O <=> UMP + Diphosphate (R00662, EC 3.6.1.-). Catalysed by nucleoside triphosphate pyrophosphatase: Mic7113_4170.
UMP <=> Uridine. UMP + H2O <=> Uridine + Orthophosphate (R00963, EC 3.1.3.5). Catalysed by 5'/3'-nucleotidase: Mic7113_2870, Mic7113_4213.
UMP <=> Uracil. UMP + Diphosphate <=> Uracil + 5-Phospho-alpha-D-ribose 1-diphosphate (R00966, EC 2.4.2.9). Catalysed by uracil phosphoribosyltransferase: Mic7113_2496, Mic7113_5496; pyrimidine operon attenuation protein / uracil phosphoribosyltransferase: Mic7113_1437.
Thiamin diphosphate <=> Thiamin monophosphate. Thiamin diphosphate + H2O <=> Thiamin monophosphate + Orthophosphate (R00615, EC 3.6.1.-). Catalysed by ribosome biogenesis GTPase / thiamine phosphate phosphatase: Mic7113_0870.
Thiamin diphosphate <=> Thiamin triphosphate. Thiamin diphosphate + ADP <=> Thiamin triphosphate + AMP (R11319, EC 2.7.4.3). Catalysed by adenylate kinase: Mic7113_4606, Mic7113_6336.
Inositol 1-phosphate <=> myo-Inositol. Inositol 1-phosphate + H2O <=> myo-Inositol + Orthophosphate (R01185, EC 3.1.3.25). Catalysed by myo-inositol-1(or 4)-monophosphatase: Mic7113_0873, Mic7113_2288.
2-Polyprenyl-6-methoxyphenol <=> 2-Polyprenyl-6-methoxy-1,4-benzoquinone. 2-Polyprenyl-6-methoxyphenol + Oxygen <=> 2-Polyprenyl-6-methoxy-1,4-benzoquinone + H2O (R08773, EC 1.14.13.-). Catalysed by 2-octaprenyl-6-methoxyphenol hydroxylase: Mic7113_6239.
L-Aspartate 4-semialdehyde <=> L-Homocysteine. Hydrogen sulfide + L-Aspartate 4-semialdehyde + 2 Reduced ferredoxin + 2 H+ <=> L-Homocysteine + H2O + 2 Oxidized ferredoxin (R12505, EC 2.8.1.16). Catalysed by L-aspartate semialdehyde sulfurtransferase: Mic7113_6125; L-aspartate semialdehyde sulfurtransferase ferredoxin: Mic7113_0945.
meso-2,6-Diaminoheptanedioate <=> UDP-N-acetylmuramoyl-L-alanyl-gamma-D-glutamyl-meso-2,6-diaminopimelate. ATP + UDP-N-acetylmuramoyl-L-alanyl-D-glutamate + meso-2,6-Diaminoheptanedioate <=> ADP + Orthophosphate + UDP-N-acetylmuramoyl-L-alanyl-gamma-D-glutamyl-meso-2,6-diaminopimelate (R02788, EC 6.3.2.13). Catalysed by UDP-N-acetylmuramoyl-L-alanyl-D-glutamate--2,6-diaminopimelate ligase: Mic7113_1854.
UDP-N-acetylmuramoyl-L-alanyl-gamma-D-glutamyl-meso-2,6-diaminopimelate <=> UDP-N-acetylmuramoyl-L-alanyl-D-glutamyl-6-carboxy-L-lysyl-D-alanyl-D-alanine. ATP + UDP-N-acetylmuramoyl-L-alanyl-gamma-D-glutamyl-meso-2,6-diaminopimelate + D-Alanyl-D-alanine <=> ADP + Orthophosphate + UDP-N-acetylmuramoyl-L-alanyl-D-glutamyl-6-carboxy-L-lysyl-D-alanyl-D-alanine (R04617, EC 6.3.2.10). Catalysed by UDP-N-acetylmuramoyl-tripeptide--D-alanyl-D-alanine ligase: Mic7113_2304.
UDP-N-acetylmuramoyl-L-alanyl-D-glutamyl-6-carboxy-L-lysyl-D-alanyl-D-alanine <=> Undecaprenyl-diphospho-N-acetylmuramoyl-L-alanyl-D-glutamyl-meso-2,6-diaminopimeloyl-D-alanyl-D-alanine. UDP-N-acetylmuramoyl-L-alanyl-D-glutamyl-6-carboxy-L-lysyl-D-alanyl-D-alanine + di-trans,poly-cis-Undecaprenyl phosphate <=> UMP + Undecaprenyl-diphospho-N-acetylmuramoyl-L-alanyl-D-glutamyl-meso-2,6-diaminopimeloyl-D-alanyl-D-alanine (R05630, EC 2.7.8.13). Catalysed by phospho-N-acetylmuramoyl-pentapeptide-transferase: Mic7113_4235.
Undecaprenyl-diphospho-N-acetylmuramoyl-L-alanyl-D-glutamyl-meso-2,6-diaminopimeloyl-D-alanyl-D-alanine <=> Undecaprenyl-diphospho-N-acetylmuramoyl-(N-acetylglucosamine)-L-alanyl-D-glutamyl-meso-2,6-diaminopimeloyl-D-alanyl-D-alanine. Undecaprenyl-diphospho-N-acetylmuramoyl-L-alanyl-D-glutamyl-meso-2,6-diaminopimeloyl-D-alanyl-D-alanine + UDP-N-acetyl-alpha-D-glucosamine <=> Undecaprenyl-diphospho-N-acetylmuramoyl-(N-acetylglucosamine)-L-alanyl-D-glutamyl-meso-2,6-diaminopimeloyl-D-alanyl-D-alanine + UDP (R05032, EC 2.4.1.227). Catalysed by UDP-N-acetylglucosamine--N-acetylmuramyl-(pentapeptide) pyrophosphoryl-undecaprenol N-acetylglucosamine transferase: Mic7113_3508.
Sucrose <=> D-Glucose + D-Fructose. Sucrose + H2O <=> D-Fructose + D-Glucose (R00801, EC 3.2.1.20). Catalysed by alpha-glucosidase: Mic7113_1868, Mic7113_6044.
UDP-glucose <=> Sucrose. UDP-glucose + D-Fructose <=> UDP + Sucrose (R00806, EC 2.4.1.13). Catalysed by sucrose synthase: Mic7113_2737, Mic7113_3751.
Cellobiose <=> D-Glucose. Cellobiose + H2O <=> 2 D-Glucose (R00306, EC 3.2.1.21). Catalysed by beta-glucosidase: Mic7113_5195, Mic7113_6374.
Cellulose <=> Cellodextrin. Cellulose + H2O <=> Cellulose + Cellodextrin (R11307, EC 3.2.1.4). Catalysed by endoglucanase: Mic7113_4470, Mic7113_5650.
Cellodextrin <=> Cellobiose. Cellodextrin + (n-2) H2O <=> (n-2) D-Glucose + Cellobiose (R02887, EC 3.2.1.21). Catalysed by beta-glucosidase: Mic7113_5195, Mic7113_6374.
Cellodextrin <=> Cellobiose (R11308, EC 3.2.1.4). Catalysed by endoglucanase: Mic7113_4470, Mic7113_5650.
beta-D-Glucoside <=> D-Glucose. beta-D-Glucoside + H2O <=> D-Glucose + ROH (R03527, EC 3.2.1.21). Catalysed by beta-glucosidase: Mic7113_5195, Mic7113_6374.
D-Glucuronolactone <=> D-Glucarate. D-Glucuronolactone + NAD+ + 2 H2O <=> D-Glucarate + NADH + H+ (R02957, EC 1.2.1.3). Catalysed by aldehyde dehydrogenase (NAD+): Mic7113_1572.
O-Succinyl-L-homoserine <=> 2-Oxobutanoate. O-Succinyl-L-homoserine + H2O <=> 2-Oxobutanoate + Succinate + Ammonia (R00999, EC 2.5.1.48). Catalysed by cystathionine gamma-synthase: Mic7113_3145.
O-Succinyl-L-homoserine <=> L-Homocysteine. O-Succinyl-L-homoserine + Hydrogen sulfide <=> L-Homocysteine + Succinate (R01288, EC 2.5.1.48). Catalysed by cystathionine gamma-synthase: Mic7113_3145.
Indole-3-acetaldehyde <=> Indole-3-acetate. Indole-3-acetaldehyde + NAD+ + H2O <=> Indole-3-acetate + NADH + H+ (R02678, EC 1.2.1.3). Catalysed by aldehyde dehydrogenase (NAD+): Mic7113_1572.
(Indol-3-yl)acetamide <=> Indole-3-acetate. (Indol-3-yl)acetamide + H2O <=> Indole-3-acetate + Ammonia (R03096, EC 3.5.1.4). Catalysed by amidase: Mic7113_3747.
Nicotinate D-ribonucleotide <=> Nicotinate. Nicotinate D-ribonucleotide + Diphosphate + ADP + Orthophosphate <=> Nicotinate + 5-Phospho-alpha-D-ribose 1-diphosphate + ATP + H2O + H+ (R01724, EC 6.3.4.21). Catalysed by nicotinate phosphoribosyltransferase: Mic7113_1541.
Nicotinate D-ribonucleotide <=> Nicotinate D-ribonucleoside. Nicotinate D-ribonucleotide + H2O <=> Nicotinate D-ribonucleoside + Orthophosphate (R03346, EC 3.1.3.5). Catalysed by 5'/3'-nucleotidase: Mic7113_2870, Mic7113_4213.
NAD+ <=> NADP+. ATP + NAD+ <=> ADP + NADP+ (R00104, EC 2.7.1.23). Catalysed by NAD+ kinase: Mic7113_1164, Mic7113_5662.
NAD+ <=> NADP+. NADPH + NAD+ + H+ <=> NADP+ + NADH + H+ (R13176, EC 7.1.1.1). Catalysed by proton-translocating NAD(P)+ transhydrogenase subunit alpha: Mic7113_5935, Mic7113_5936; proton-translocating NAD(P)+ transhydrogenase subunit beta: Mic7113_5934.
dGDP <=> dGTP. dGTP + Pyruvate <=> dGDP + Phosphoenolpyruvate (R01858, EC 2.7.1.40). Catalysed by pyruvate kinase: Mic7113_2645, Mic7113_5595.
dGDP <=> dGMP. ATP + dGMP <=> ADP + dGDP (R02090, EC 2.7.4.8). Catalysed by guanylate kinase: Mic7113_0039.
dCDP <=> dCMP. ATP + dCMP <=> ADP + dCDP (R01665, EC 2.7.4.25). Catalysed by pantoate ligase / CMP/dCMP kinase: Mic7113_0469.
L-Alanine <=> Pyruvate. L-Alanine + NAD+ + H2O <=> Pyruvate + Ammonia + NADH + H+ (R00396, EC 1.4.1.1). Catalysed by alanine dehydrogenase: Mic7113_0992.
L-Alanine <=> D-Alanine (R00401, EC 5.1.1.1). Catalysed by alanine racemase: Mic7113_0212.
N(omega)-Hydroxyarginine <=> Nitric oxide. 2 N(omega)-Hydroxyarginine + Reduced flavodoxin + 2 Oxygen <=> 2 L-Citrulline + 2 Nitric oxide + Oxidized flavodoxin + 2 H2O (R11713, EC 1.14.14.47). Catalysed by nitric-oxide synthase, bacterial: Mic7113_5682.
4-Guanidinobutanamide <=> 4-Guanidinobutanoate. 4-Guanidinobutanamide + H2O <=> 4-Guanidinobutanoate + Ammonia (R03180, EC 3.5.1.4). Catalysed by amidase: Mic7113_3747.
L-Arginine <=> N(omega)-Hydroxyarginine. 2 L-Arginine + 2 Reduced flavodoxin + 2 Oxygen <=> 2 N(omega)-Hydroxyarginine + 2 Oxidized flavodoxin + 2 H2O (R11712, EC 1.14.14.47). Catalysed by nitric-oxide synthase, bacterial: Mic7113_5682.
L-Citrulline <=> L-Arginine. 2 L-Arginine + 3 Reduced flavodoxin + 4 Oxygen <=> 2 L-Citrulline + 2 Nitric oxide + 3 Oxidized flavodoxin + 4 H2O (R11711, EC 1.14.14.47). Catalysed by nitric-oxide synthase, bacterial: Mic7113_5682.
Indole <=> L-Tryptophan. L-Serine + Indole <=> L-Tryptophan + H2O (R00674, EC 4.2.1.20). Catalysed by tryptophan synthase alpha chain: Mic7113_0176; tryptophan synthase beta chain: Mic7113_3372.
Pyridoxal phosphate <=> Pyridoxamine phosphate. Pyridoxamine phosphate + H2O + Oxygen <=> Pyridoxal phosphate + Ammonia + Hydrogen peroxide (R00277, EC 1.4.3.5). Catalysed by pyridoxamine 5'-phosphate oxidase: Mic7113_0665, Mic7113_5223.
D-Gluconic acid <=> D-Glucono-1,5-lactone. D-Glucono-1,5-lactone + H2O <=> D-Gluconic acid (R01519, EC 3.1.1.17). Catalysed by gluconolactonase: Mic7113_0062.
D-Gluconic acid <=> 6-Phospho-D-gluconate. ATP + D-Gluconic acid <=> ADP + 6-Phospho-D-gluconate (R01737, EC 2.7.1.12). Catalysed by gluconokinase: Mic7113_4239.
O-Phospho-L-serine <=> L-Cysteine. O-Phospho-L-serine + Hydrogen sulfide <=> L-Cysteine + Orthophosphate (R07274, EC 2.5.1.47). Catalysed by cysteine synthase: Mic7113_4593, Mic7113_5482.
Thiamine <=> 5-(2-Hydroxyethyl)-4-methylthiazole + 4-Amino-5-hydroxymethyl-2-methylpyrimidine. Thiamine + H2O <=> 4-Amino-5-hydroxymethyl-2-methylpyrimidine + 5-(2-Hydroxyethyl)-4-methylthiazole + H+ (R02133, EC 3.5.99.2). Catalysed by thiaminase (transcriptional activator TenA): Mic7113_0479.
4-Amino-5-aminomethyl-2-methylpyrimidine <=> 4-Amino-5-hydroxymethyl-2-methylpyrimidine. 4-Amino-5-aminomethyl-2-methylpyrimidine + H2O <=> 4-Amino-5-hydroxymethyl-2-methylpyrimidine + Ammonia (R09993, EC 3.5.99.2). Catalysed by thiaminase (transcriptional activator TenA): Mic7113_0479.
dTTP <=> dTMP. dTTP + H2O <=> dTMP + Diphosphate (R11323, EC 3.6.1.-). Catalysed by nucleoside triphosphate pyrophosphatase: Mic7113_4170.
Thymidine <=> dTMP. dTMP + H2O <=> Thymidine + Orthophosphate (R01569, EC 3.1.3.5). Catalysed by 5'/3'-nucleotidase: Mic7113_2870, Mic7113_4213.
7,8-Diaminononanoate <=> 8-Amino-7-(carboxyamino)nonanoate. 7,8-Diaminononanoate + CO2 <=> 8-Amino-7-(carboxyamino)nonanoate (R12933, EC 6.3.3.3). Catalysed by dethiobiotin synthetase: Mic7113_2848.
Biotin <=> Biotinyl-5'-AMP. ATP + Biotin <=> Diphosphate + Biotinyl-5'-AMP (R01074, EC 6.3.4.15). Catalysed by BirA family transcriptional regulator, biotin operon repressor / biotin---[acetyl-CoA-carboxylase] ligase: Mic7113_1220.
Biotinyl-5'-AMP <=> Holo-[carboxylase]. Biotinyl-5'-AMP + Apo-[carboxylase] <=> AMP + Holo-[carboxylase] (R05145, EC 6.3.4.15). Catalysed by BirA family transcriptional regulator, biotin operon repressor / biotin---[acetyl-CoA-carboxylase] ligase: Mic7113_1220.
Urea <=> HCO3-. Urea + 2 H2O <=> HCO3- + 2 Ammonia (R13420, EC 3.5.1.5). Catalysed by urease subunit alpha: Mic7113_2771; urease subunit beta: Mic7113_2767; urease subunit gamma: Mic7113_2765.
HCO3- <=> CO2. HCO3- + H+ <=> CO2 + H2O (R10092, EC 4.2.1.1). Catalysed by carbonic anhydrase: Mic7113_2081, Mic7113_2467, Mic7113_4978.
alpha-Maltose 1-phosphate <=> Amylose. alpha-Maltose 1-phosphate + Amylose(n) <=> Orthophosphate + Amylose(n+2) (R09994, EC 2.4.99.16). Catalysed by starch synthase (maltosyl-transferring): Mic7113_3737.
Starch <=> Dextrin. Starch <=> Dextrin + Maltose (R02112, EC 3.2.1.1, 3.2.1.133). Catalysed by alpha-amylase: Mic7113_1073, Mic7113_4919; cyclomaltodextrinase / maltogenic alpha-amylase / neopullulanase: Mic7113_1111; maltose alpha-D-glucosyltransferase / alpha-amylase: Mic7113_3738, Mic7113_4658.
Starch <=> Cyclomaltodextrin (R11260, EC 2.4.1.19). Catalysed by cyclomaltodextrin glucanotransferase: Mic7113_1320.
Cyclomaltodextrin <=> Maltodextrin. Cyclomaltodextrin + H2O <=> Maltodextrin (R03122, EC 3.2.1.54). Catalysed by cyclomaltodextrinase / maltogenic alpha-amylase / neopullulanase: Mic7113_1111.
Maltodextrin <=> Maltose. Maltodextrin + H2O <=> Maltose (R11262, EC 3.2.1.1, 3.2.1.133). Catalysed by alpha-amylase: Mic7113_1073, Mic7113_4919; cyclomaltodextrinase / maltogenic alpha-amylase / neopullulanase: Mic7113_1111; maltose alpha-D-glucosyltransferase / alpha-amylase: Mic7113_3738, Mic7113_4658.
Maltose <=> D-Glucose. Maltose + H2O <=> 2 D-Glucose (R00028, EC 3.2.1.20). Catalysed by alpha-glucosidase: Mic7113_1868, Mic7113_6044.
Maltose <=> alpha,alpha-Trehalose (R01557, EC 5.4.99.16). Catalysed by maltose alpha-D-glucosyltransferase / alpha-amylase: Mic7113_3738, Mic7113_4658.
Maltose <=> D-Glucose. Amylose + n D-Glucose <=> n Maltose (R05196, EC 2.4.1.25). Catalysed by 4-alpha-glucanotransferase: Mic7113_5438.
4a-Hydroxytetrahydrobiopterin <=> Dihydrobiopterin. 4a-Hydroxytetrahydrobiopterin <=> Dihydrobiopterin + H2O (R04734, EC 4.2.1.96). Catalysed by 4a-hydroxytetrahydrobiopterin dehydratase: Mic7113_5486.
Tetrahydrobiopterin <=> 7,8-Dihydrobiopterin. Tetrahydrobiopterin + NADP+ <=> 7,8-Dihydrobiopterin + NADPH + H+ (R11765, EC 1.5.1.3). Catalysed by dihydrofolate reductase: Mic7113_2650.
L-Ornithine <=> L-Proline. L-Ornithine <=> L-Proline + Ammonia (R00671, EC 4.3.1.12). Catalysed by arginine dihydrolase / ornithine cyclodeaminase: Mic7113_4989.
Naringenin <=> Naringenin 7-O-beta-D-glucoside. Naringenin 7-O-beta-D-glucoside + H2O <=> Naringenin + beta-D-Glucose (R13081, EC 3.2.1.21). Catalysed by beta-glucosidase: Mic7113_5195, Mic7113_6374.
(S)-4-Hydroxymandelonitrile <=> Dhurrin. Dhurrin + H2O <=> (S)-4-Hydroxymandelonitrile + beta-D-Glucose (R10035, EC 3.2.1.21). Catalysed by beta-glucosidase: Mic7113_5195, Mic7113_6374.
N-Acylsphingosine <=> Glucosylceramide. Glucosylceramide + H2O <=> D-Glucose + N-Acylsphingosine (R01498, EC 3.2.1.45). Catalysed by non-lysosomal glucosylceramidase: Mic7113_0652.
Reduced FMN <=> Prenylated FMNH2. Dimethylallyl phosphate + Reduced FMN <=> Prenylated FMNH2 + Orthophosphate (R11225, EC 2.5.1.129). Catalysed by flavin prenyltransferase: Mic7113_3808.
S-(Hydroxymethyl)glutathione <=> S-Formylglutathione. S-(Hydroxymethyl)glutathione + NAD+ <=> S-Formylglutathione + NADH + H+ (R06983, EC 1.1.1.284). Catalysed by S-(hydroxymethyl)glutathione dehydrogenase / alcohol dehydrogenase: Mic7113_4519.
S-Formylglutathione <=> Formate. S-Formylglutathione + H2O <=> Formate + Glutathione (R00527, EC 3.1.2.12). Catalysed by S-formylglutathione hydrolase: Mic7113_6383.
Molybdoenzyme molybdenum cofactor <=> Guanylyl molybdenum cofactor. Molybdoenzyme molybdenum cofactor + GTP <=> Guanylyl molybdenum cofactor + Diphosphate (R11581, EC 2.7.7.77). Catalysed by molybdenum cofactor guanylyltransferase: Mic7113_3558.
Molybdoenzyme molybdenum cofactor <=> Cytidylyl molybdenum cofactor. Molybdoenzyme molybdenum cofactor + CTP <=> Cytidylyl molybdenum cofactor + Diphosphate (R11582, EC 2.7.7.76). Catalysed by molybdenum cofactor cytidylyltransferase: Mic7113_0394.
5-Oxoproline <=> L-Glutamate. ATP + 5-Oxoproline + 2 H2O <=> ADP + Orthophosphate + L-Glutamate (R00251, EC 3.5.2.9). Catalysed by 5-oxoprolinase (ATP-hydrolysing): Mic7113_4917.
Propanoate <=> Propanoyl-CoA. ATP + Propanoate + CoA <=> AMP + Diphosphate + Propanoyl-CoA (R00925, EC 6.2.1.1). Catalysed by acetyl-CoA synthetase: Mic7113_1937.
Propanoate <=> Propanoyl phosphate. ATP + Propanoate <=> ADP + Propanoyl phosphate (R01353, EC 2.7.2.1). Catalysed by acetate kinase: Mic7113_0149.
D-Tagatose 6-phosphate <=> D-Tagatose 1,6-bisphosphate. D-Tagatose 6-phosphate + ATP <=> D-Tagatose 1,6-bisphosphate + ADP (R03236, EC 2.7.1.11). Catalysed by ATP-dependent phosphofructokinase / diphosphate-dependent phosphofructokinase: Mic7113_3078, Mic7113_5218.
myo-Inositol 4-phosphate <=> myo-Inositol. myo-Inositol 4-phosphate + H2O <=> myo-Inositol + Orthophosphate (R01186, EC 3.1.3.25). Catalysed by myo-inositol-1(or 4)-monophosphatase: Mic7113_0873, Mic7113_2288.
Glycerone <=> Glycerone phosphate. Phosphoenolpyruvate + Glycerone <=> Pyruvate + Glycerone phosphate (R01012, EC 2.7.1.121). Catalysed by phosphoenolpyruvate---glycerone phosphotransferase subunit DhaK: Mic7113_2861; phosphoenolpyruvate---glycerone phosphotransferase subunit DhaL: Mic7113_4112.
4-Aminobutyraldehyde <=> 4-Aminobutanoate. 4-Aminobutyraldehyde + NADP+ + H2O <=> 4-Aminobutanoate + NADPH + H+ (R01986, EC 1.2.1.3). Catalysed by aldehyde dehydrogenase (NAD+): Mic7113_1572.
4-Aminobutyraldehyde <=> 4-Aminobutanoate. 4-Aminobutyraldehyde + NAD+ + H2O <=> 4-Aminobutanoate + NADH + H+ (R02549, EC 1.2.1.3). Catalysed by aldehyde dehydrogenase (NAD+): Mic7113_1572.
3,4-Dihydroxymandelaldehyde <=> 3,4-Dihydroxyphenylethyleneglycol. 3,4-Dihydroxyphenylethyleneglycol + NAD+ <=> 3,4-Dihydroxymandelaldehyde + NADH + H+ (R04880, EC 1.1.1.1). Catalysed by S-(hydroxymethyl)glutathione dehydrogenase / alcohol dehydrogenase: Mic7113_4519; acetaldehyde dehydrogenase / alcohol dehydrogenase: Mic7113_1337.
Creatinine <=> Creatine. Creatinine + H2O <=> Creatine (R01884, EC 3.5.2.10). Catalysed by creatinine amidohydrolase: Mic7113_1305, Mic7113_1416.
Creatinine <=> N-Methylhydantoin. Creatinine + H2O <=> N-Methylhydantoin + Ammonia (R02922, EC 3.5.4.21). Catalysed by cytosine/creatinine deaminase: Mic7113_1311, Mic7113_6048.
L-Glutamate 5-semialdehyde <=> L-Glutamate. L-Glutamate 5-semialdehyde + NAD+ + H2O <=> L-Glutamate + NADH + H+ (R00245, EC 1.2.1.88). Catalysed by RHH-type transcriptional regulator, proline utilization regulon repressor / proline dehydrogenase / delta 1-pyrroline-5-carboxylate dehydrogenase: Mic7113_2684.
3'-Phosphoadenylyl sulfate <=> Adenylyl sulfate. 3'-Phosphoadenylyl sulfate + H2O <=> Adenylyl sulfate + Orthophosphate (R00508, EC 3.1.3.7). Catalysed by 3'(2'), 5'-bisphosphate nucleotidase: Mic7113_2220, Mic7113_2234.
sn-Glycerol 3-phosphate <=> Glycerone phosphate. sn-Glycerol 3-phosphate + NAD+ <=> Glycerone phosphate + NADH + H+ (R00842, EC 1.1.1.94). Catalysed by glycerol-3-phosphate dehydrogenase (NAD(P)+): Mic7113_3492.
sn-Glycerol 3-phosphate <=> Glycerone phosphate. sn-Glycerol 3-phosphate + NADP+ <=> Glycerone phosphate + NADPH + H+ (R00844, EC 1.1.1.94). Catalysed by glycerol-3-phosphate dehydrogenase (NAD(P)+): Mic7113_3492.
sn-Glycerol 3-phosphate <=> Glycerol. ATP + Glycerol <=> ADP + sn-Glycerol 3-phosphate (R00847, EC 2.7.1.30). Catalysed by glycerol kinase: Mic7113_5655.
sn-Glycerol 3-phosphate <=> 1-Acyl-sn-glycerol 3-phosphate. Acyl phosphate + sn-Glycerol 3-phosphate <=> 1-Acyl-sn-glycerol 3-phosphate + Orthophosphate (R12241, EC 2.3.1.275). Catalysed by acyl phosphate:glycerol-3-phosphate acyltransferase: Mic7113_5295.
1,2-Diacyl-sn-glycerol <=> Phosphatidate. ATP + 1,2-Diacyl-sn-glycerol <=> ADP + Phosphatidate (R02240, EC 2.7.1.107). Catalysed by diacylglycerol kinase (ATP): Mic7113_0755.
1,2-Diacyl-sn-glycerol <=> 3-D-Glucosyl-1,2-diacylglycerol. UDP-glucose + 1,2-Diacyl-sn-glycerol <=> UDP + 3-D-Glucosyl-1,2-diacylglycerol (R02689, EC 2.4.1.336). Catalysed by 1,2-diacylglycerol 3-beta-glucosyltransferase: Mic7113_2567, Mic7113_5395.
3-D-Glucosyl-1,2-diacylglycerol <=> 1,2-Diacyl-3-beta-D-galactosyl-sn-glycerol (R11080, EC 5.1.3.34). Catalysed by monoglucosyldiacylglycerol epimerase: Mic7113_5396.
N-Acetyl-D-glucosamine 6-phosphate <=> D-Glucosamine 6-phosphate. N-Acetyl-D-glucosamine 6-phosphate + H2O <=> D-Glucosamine 6-phosphate + Acetate (R02059, EC 3.5.1.25). Catalysed by N-acetylglucosamine-6-phosphate deacetylase: Mic7113_5007.
N-Acetyl-D-glucosamine 6-phosphate <=> N-Acetyl-D-mannosamine 6-phosphate (R02087, EC 5.1.3.9). Catalysed by N-acylglucosamine-6-phosphate 2-epimerase: Mic7113_1527.
N-Acetyl-D-glucosamine 6-phosphate <=> N-Acetylmuramic acid 6-phosphate. (R)-Lactate + N-Acetyl-D-glucosamine 6-phosphate <=> N-Acetylmuramic acid 6-phosphate + H2O (R08555, EC 4.2.1.126). Catalysed by N-acetylmuramic acid 6-phosphate etherase: Mic7113_1330.
3-(Methylthio)propanoate <=> 1,2-Dihydroxy-5-(methylthio)pent-1-en-3-one. 1,2-Dihydroxy-5-(methylthio)pent-1-en-3-one + Oxygen <=> 3-(Methylthio)propanoate + Formate + CO (R07363, EC 1.13.11.53). Catalysed by 1,2-dihydroxy-3-keto-5-methylthiopentene dioxygenase: Mic7113_2219.
CDP-diacylglycerol <=> Phosphatidylglycerophosphate. CDP-diacylglycerol + sn-Glycerol 3-phosphate <=> CMP + Phosphatidylglycerophosphate (R01801, EC 2.7.8.5). Catalysed by CDP-diacylglycerol---glycerol-3-phosphate 3-phosphatidyltransferase: Mic7113_2874, Mic7113_6683.
Cardiolipin <=> Phosphatidylglycerol. 2 Phosphatidylglycerol <=> Cardiolipin + Glycerol (R07390, EC 2.7.8.-). Catalysed by cardiolipin synthase A/B: Mic7113_1198.
D-Glucose 6-phosphate <=> D-Glucose. ATP + D-Glucose <=> ADP + D-Glucose 6-phosphate (R00299, EC 2.7.1.2). Catalysed by glucokinase: Mic7113_6250; glucokinase: Mic7113_5046.
D-Glucose 6-phosphate <=> D-Fructose 6-phosphate (R00771, EC 5.3.1.9). Catalysed by glucose-6-phosphate isomerase: Mic7113_3301.
Glutathione <=> Cys-Gly. Glutathione + H2O <=> Cys-Gly + L-Glutamate (R00494, EC 3.4.19.13). Catalysed by gamma-glutamyltranspeptidase / glutathione hydrolase: Mic7113_4587, Mic7113_4846.
Cys-Gly <=> Glycine + L-Cysteine. Cys-Gly + H2O <=> L-Cysteine + Glycine (R00899, EC 3.4.11.1, 3.4.11.2). Catalysed by leucyl aminopeptidase: Mic7113_5230; aminopeptidase N: Mic7113_3292.
Glutathione <=> (5-L-Glutamyl)-L-amino acid. Glutathione + L-Amino acid <=> Cys-Gly + (5-L-Glutamyl)-L-amino acid (R01262, EC 2.3.2.2). Catalysed by gamma-glutamyltranspeptidase / glutathione hydrolase: Mic7113_4587, Mic7113_4846.
Glutathione <=> R-S-Glutathione. RX + Glutathione <=> Halide + R-S-Glutathione (R03522, EC 2.5.1.18). Catalysed by glutathione S-transferase: Mic7113_0417, Mic7113_1979, Mic7113_3087, Mic7113_3287, Mic7113_3659, Mic7113_4498, Mic7113_6643; prostaglandin-H2 D-isomerase / glutathione transferase: Mic7113_6619.
R-S-Glutathione <=> R-S-Cysteinylglycine. R-S-Glutathione + H2O <=> R-S-Cysteinylglycine + L-Glutamate (R03916, EC 2.3.2.2). Catalysed by gamma-glutamyltranspeptidase / glutathione hydrolase: Mic7113_4587, Mic7113_4846.
R-S-Cysteinylglycine <=> S-Substituted L-cysteine. R-S-Cysteinylglycine + H2O <=> S-Substituted L-cysteine + Glycine (R04951, EC 3.4.11.1, 3.4.11.2). Catalysed by leucyl aminopeptidase: Mic7113_5230; aminopeptidase N: Mic7113_3292.
Glutathione disulfide <=> Glutathione. 2 Glutathione + NADP+ <=> Glutathione disulfide + NADPH + H+ (R00115, EC 1.8.1.7). Catalysed by glutathione reductase (NADPH): Mic7113_5638.
